One subsystem of Generated by homology with MetaCyc database (JunGeng/Microbiota-D3), a genome-scale metabolic model of Pseudocoprococcus catus: 3 reactions and 4 genes.

1. phosphoribosylaminemdashglycine ligase;phosphoribosylglycinamidine synthetase;phosphoribosylglycinamide ligase, EC 6.3.4.13
   5-phospho-beta-D-ribosylamine + ATP + glycine -> N1-(5-phospho-beta-D-ribosyl)glycinamide + ADP + H+ + phosphate  (system)
   Genes: WP_015515044.1

2. phosphoribosylformylglycinamidine cyclo-ligase;phosphoribosylformylglycinamide cyclo-ligase;phosphoribosylaminoimidazole synthetase, EC 6.3.3.1
   2-(formamido)-N1-(5-phospho-beta-D-ribosyl)acetamidine + ATP -> 5-amino-1-(5-phospho-beta-D-ribosyl)imidazole + ADP + H+ + phosphate  (system)
   Genes: WP_015515044.1 or WP_117527726.1

3. amidophosphoribosyltransferase;phosphoribosylpyrophosphate amidotransferase, EC 2.4.2.14
   5-phospho-beta-D-ribosylamine + L-glutamate + diphosphate <-> L-glutamine + 5-phospho-alpha-D-ribose 1-diphosphate + H2O  (system)
   Genes: WP_015512868.1 or WP_117527728.1

Genes: WP_015515044.1, WP_117527726.1, WP_015512868.1, WP_117527728.1

Subsystem: 5-aminoimidazole ribonucleotide biosynthesis II